COA SYNTHESIS in Pyramidobacter piscolens W5455
Subsystem of Pyramidobacter piscolens W5455 (cgj-tang/MAMBO_MCMC_run), a genome-scale metabolic model of Pyramidobacter piscolens W5455. It holds 4 reactions and 4 genes.
The model file names no subsystems; reactions are grouped by the subsystem or pathway that their identifiers have in BiGG, VMH, KEGG or MetaCyc, so a group may be only a fragment of its pathway.

1. 2 dehydropantoate formaldehyde lyase 3 methyl 2 oxobutanoate forming
   2-Dehydropantoate ⇌ 3-methyl-2-oxobutanoate + formaldehyde  (cytosol)
   Genes: g.1034.peg.458 [g2]

2. 2 dehydropantoate 2 reductase, EC 1.1.1.169
   2-Dehydropantoate + H+ + NADPH ⇌ NADP+ + (R)-Pantoate  (cytosol)
   Genes: 352165.3.peg.2239 [g221]

3. Phosphopantetheine adenylyltransferase (EC 2.7.7.3)
   ATP + H+ + Pantetheine 4'-phosphate → Dephospho-CoA + Diphosphate  (cytosol)
   Genes: 352165.3.peg.1154 [g505]

4. (R)-4-Phosphopantothenate:L-cysteine ligase EC:6.3.2.5
   D-4'-Phosphopantothenate + CTP + L-cysteine → N-((R)-4-Phosphopantothenoyl)-L-cysteine + CMP + H+ + Diphosphate  (cytosol)
   Genes: g.1034.peg.1916 [g421]

Genes: g.1034.peg.458, 352165.3.peg.2239, 352165.3.peg.1154, g.1034.peg.1916